Metabolic pathways - Corynebacterium diphtheriae NCTC 13129 (part 5 of 5)
KEGG pathway cdi01100
Organism: Corynebacterium diphtheriae NCTC 13129 (Prokaryotes > Bacteria > Actinomycetota > Corynebacterium)
Projected from a reference pathway through KEGG orthologs, so not all of it need apply to this organism.

Further reactions:
  Hydroxyproline <=> L-1-Pyrroline-3-hydroxy-5-carboxylate. Hydroxyproline + NADP+ <=> L-1-Pyrroline-3-hydroxy-5-carboxylate + NADPH + H+ (R03293, EC 1.5.1.2). Catalysed by pyrroline-5-carboxylate reductase: proC.
  alpha-D-Ribose 1-phosphate <=> D-Ribose 5-phosphate (R01057, EC 5.4.2.2). Catalysed by phosphoglucomutase: pgm.
  UMP <=> UTP. UTP + H2O <=> UMP + Diphosphate (R00662, EC 3.6.1.-). Catalysed by nucleoside triphosphate pyrophosphatase: DIP0654.
  UMP <=> Uridine. UMP + H2O <=> Uridine + Orthophosphate (R00963, EC 3.1.3.5). Catalysed by 5'-nucleotidase: DIP1693.
  UMP <=> Uracil. UMP + Diphosphate <=> Uracil + 5-Phospho-alpha-D-ribose 1-diphosphate (R00966, EC 2.4.2.9). Catalysed by uracil phosphoribosyltransferase: upp (DIP0642); pyrimidine operon attenuation protein / uracil phosphoribosyltransferase: pyrR (DIP1335).
  Thiamin diphosphate <=> Thiamin monophosphate. Thiamin diphosphate + H2O <=> Thiamin monophosphate + Orthophosphate (R00615, EC 3.6.1.-). Catalysed by ribosome biogenesis GTPase / thiamine phosphate phosphatase: DIP0705.
  Thiamin diphosphate <=> Thiamin triphosphate. Thiamin diphosphate + ADP <=> Thiamin triphosphate + AMP (R11319, EC 2.7.4.3). Catalysed by adenylate kinase: adk.
  Inositol 1-phosphate <=> myo-Inositol. Inositol 1-phosphate + H2O <=> myo-Inositol + Orthophosphate (R01185, EC 3.1.3.25). Catalysed by myo-inositol-1(or 4)-monophosphatase: DIP1403, impA.
  1-Phosphatidyl-D-myo-inositol <=> Phosphatidyl-myo-inositol monomannoside. GDP-D-mannose + 1-Phosphatidyl-D-myo-inositol <=> GDP + Phosphatidyl-myo-inositol monomannoside (R12038, EC 2.4.1.345). Catalysed by phosphatidyl-myo-inositol alpha-mannosyltransferase: DIP1384.
  Phosphatidyl-myo-inositol monomannoside <=> Triacylated phosphatidyl-myo-inositol monomannoside. Acyl-CoA + Phosphatidyl-myo-inositol monomannoside <=> CoA + Triacylated phosphatidyl-myo-inositol monomannoside (R12039, EC 2.3.1.265). Catalysed by phosphatidylinositol dimannoside acyltransferase: DIP1385.
  Triacylated phosphatidyl-myo-inositol monomannoside <=> Triacylated phosphatidyl-myo-inositol dimannoside. GDP-D-mannose + Triacylated phosphatidyl-myo-inositol monomannoside <=> GDP + Triacylated phosphatidyl-myo-inositol dimannoside (R12041, EC 2.4.1.346). Catalysed by phosphatidyl-myo-inositol dimannoside synthase: DIP1620.
  Phosphatidyl-myo-inositol monomannoside <=> Phosphatidyl-myo-inositol dimannoside. GDP-D-mannose + Phosphatidyl-myo-inositol monomannoside <=> GDP + Phosphatidyl-myo-inositol dimannoside (R12040, EC 2.4.1.346). Catalysed by phosphatidyl-myo-inositol dimannoside synthase: DIP1620.
  Phosphatidyl-myo-inositol dimannoside <=> Triacylated phosphatidyl-myo-inositol dimannoside. Acyl-CoA + Phosphatidyl-myo-inositol dimannoside <=> CoA + Triacylated phosphatidyl-myo-inositol dimannoside (R12042, EC 2.3.1.265). Catalysed by phosphatidylinositol dimannoside acyltransferase: DIP1385.
  2-Polyprenyl-6-methoxy-1,4-benzoquinone <=> 2-Polyprenyl-3-methyl-6-methoxy-1,4-benzoquinone. 2-Polyprenyl-6-methoxy-1,4-benzoquinone + S-Adenosyl-L-methionine <=> 2-Polyprenyl-3-methyl-6-methoxy-1,4-benzoquinone + S-Adenosyl-L-homocysteine (R08774). Catalysed by demethylmenaquinone methyltransferase / 2-methoxy-6-polyprenyl-1,4-benzoquinol methylase: menH.
  Links Ubiquinol and Ubiquinone. 2 Ubiquinol + Oxygen + 4 H+ <=> 2 Ubiquinone + 2 H2O + 4 H+ (R11325, EC 7.1.1.7). Catalysed by cytochrome bd ubiquinol oxidase subunit I: DIP1898; cytochrome bd ubiquinol oxidase subunit II: DIP1899.
  meso-2,6-Diaminoheptanedioate <=> UDP-N-acetylmuramoyl-L-alanyl-gamma-D-glutamyl-meso-2,6-diaminopimelate. ATP + UDP-N-acetylmuramoyl-L-alanyl-D-glutamate + meso-2,6-Diaminoheptanedioate <=> ADP + Orthophosphate + UDP-N-acetylmuramoyl-L-alanyl-gamma-D-glutamyl-meso-2,6-diaminopimelate (R02788, EC 6.3.2.13). Catalysed by UDP-N-acetylmuramoyl-L-alanyl-D-glutamate--2,6-diaminopimelate ligase: murE (DIP1603).
  UDP-N-acetylmuramoyl-L-alanyl-gamma-D-glutamyl-meso-2,6-diaminopimelate <=> UDP-N-acetylmuramoyl-L-alanyl-D-glutamyl-6-carboxy-L-lysyl-D-alanyl-D-alanine. ATP + UDP-N-acetylmuramoyl-L-alanyl-gamma-D-glutamyl-meso-2,6-diaminopimelate + D-Alanyl-D-alanine <=> ADP + Orthophosphate + UDP-N-acetylmuramoyl-L-alanyl-D-glutamyl-6-carboxy-L-lysyl-D-alanyl-D-alanine (R04617, EC 6.3.2.10). Catalysed by UDP-N-acetylmuramoyl-tripeptide--D-alanyl-D-alanine ligase: murF (DIP1602).
  UDP-N-acetylmuramoyl-L-alanyl-D-glutamyl-6-carboxy-L-lysyl-D-alanyl-D-alanine <=> Undecaprenyl-diphospho-N-acetylmuramoyl-L-alanyl-D-glutamyl-meso-2,6-diaminopimeloyl-D-alanyl-D-alanine. UDP-N-acetylmuramoyl-L-alanyl-D-glutamyl-6-carboxy-L-lysyl-D-alanyl-D-alanine + di-trans,poly-cis-Undecaprenyl phosphate <=> UMP + Undecaprenyl-diphospho-N-acetylmuramoyl-L-alanyl-D-glutamyl-meso-2,6-diaminopimeloyl-D-alanyl-D-alanine (R05630, EC 2.7.8.13). Catalysed by phospho-N-acetylmuramoyl-pentapeptide-transferase: mraY (DIP1601).
  Undecaprenyl-diphospho-N-acetylmuramoyl-L-alanyl-D-glutamyl-meso-2,6-diaminopimeloyl-D-alanyl-D-alanine <=> Undecaprenyl-diphospho-N-acetylmuramoyl-(N-acetylglucosamine)-L-alanyl-D-glutamyl-meso-2,6-diaminopimeloyl-D-alanyl-D-alanine. Undecaprenyl-diphospho-N-acetylmuramoyl-L-alanyl-D-glutamyl-meso-2,6-diaminopimeloyl-D-alanyl-D-alanine + UDP-N-acetyl-alpha-D-glucosamine <=> Undecaprenyl-diphospho-N-acetylmuramoyl-(N-acetylglucosamine)-L-alanyl-D-glutamyl-meso-2,6-diaminopimeloyl-D-alanyl-D-alanine + UDP (R05032, EC 2.4.1.227). Catalysed by UDP-N-acetylglucosamine--N-acetylmuramyl-(pentapeptide) pyrophosphoryl-undecaprenol N-acetylglucosamine transferase: murG (DIP1598).
  Sucrose <=> D-Glucose + D-Fructose. Sucrose + H2O <=> D-Fructose + D-Glucose (R00801, EC 3.2.1.20, 3.2.1.26). Catalysed by alpha-glucosidase: DIP0532; beta-fructofuranosidase: DIP0989.
  UDP-glucose <=> alpha,alpha'-Trehalose 6-phosphate. UDP-glucose + alpha-D-Glucose 6-phosphate <=> UDP + alpha,alpha'-Trehalose 6-phosphate (R02737, EC 2.4.1.15). Catalysed by trehalose 6-phosphate synthase: DIP1966.
  alpha,alpha'-Trehalose 6-phosphate <=> alpha,alpha-Trehalose. alpha,alpha'-Trehalose 6-phosphate + H2O <=> alpha,alpha-Trehalose + Orthophosphate (R02778, EC 3.1.3.12). Catalysed by trehalose 6-phosphate phosphatase: DIP1968.
  3-Hydroxyanthranilate <=> Cinnavalininate. 2 3-Hydroxyanthranilate + 4 Oxygen <=> Cinnavalininate + 2 Superoxide + 2 Hydrogen peroxide + 2 H+ (R02670, EC 1.11.1.6). Catalysed by catalase: cat (DIP0281).
  Nicotinate D-ribonucleotide <=> Nicotinate. Nicotinate D-ribonucleotide + Diphosphate + ADP + Orthophosphate <=> Nicotinate + 5-Phospho-alpha-D-ribose 1-diphosphate + ATP + H2O + H+ (R01724, EC 6.3.4.21). Catalysed by nicotinate phosphoribosyltransferase: DIP1858.
  Nicotinate <=> Nicotinamide. Nicotinamide + H2O <=> Nicotinate + Ammonia (R01268, EC 3.5.1.19). Catalysed by nicotinamidase/pyrazinamidase: DIP1840.
  Nicotinate D-ribonucleotide <=> Deamino-NAD+. Deamino-NAD+ + H2O <=> AMP + Nicotinate D-ribonucleotide (R03004, EC 3.6.1.22). Catalysed by NAD+ diphosphatase: DIP0725.
  Nicotinate D-ribonucleotide <=> Nicotinate D-ribonucleoside. Nicotinate D-ribonucleotide + H2O <=> Nicotinate D-ribonucleoside + Orthophosphate (R03346, EC 3.1.3.5). Catalysed by 5'-nucleotidase: DIP1693.
  Nicotinate D-ribonucleoside <=> Nicotinate. Nicotinate D-ribonucleoside + Orthophosphate <=> Nicotinate + alpha-D-Ribose 1-phosphate + H+ (R02295, EC 2.4.2.1). Catalysed by purine-nucleoside phosphorylase: deoD.
  NAD+ <=> NADP+. ATP + NAD+ <=> ADP + NADP+ (R00104, EC 2.7.1.23). Catalysed by NAD+ kinase: ppnK (DIP1181).
  dGDP <=> dGTP. dGTP + Pyruvate <=> dGDP + Phosphoenolpyruvate (R01858, EC 2.7.1.40). Catalysed by pyruvate kinase: pyk.
  dGDP <=> dGMP. ATP + dGMP <=> ADP + dGDP (R02090, EC 2.7.4.8). Catalysed by guanylate kinase: gmk.
  dCDP <=> dCMP. ATP + dCMP <=> ADP + dCDP (R01665, EC 2.7.4.25). Catalysed by CMP/dCMP kinase: cmk.
  L-Alanine <=> D-Alanine (R00401, EC 5.1.1.1). Catalysed by alanine racemase: DIP0568.
  Indole <=> L-Tryptophan. L-Serine + Indole <=> L-Tryptophan + H2O (R00674, EC 4.2.1.20). Catalysed by tryptophan synthase alpha chain: trpA; tryptophan synthase beta chain: trpB1, trpB2.
  Pyridoxamine phosphate <=> Pyridoxamine. ATP + Pyridoxamine <=> ADP + Pyridoxamine phosphate (R02493, EC 2.7.1.35). Catalysed by pyridoxine kinase: DIP1715.
  D-Gluconic acid <=> 6-Phospho-D-gluconate. ATP + D-Gluconic acid <=> ADP + 6-Phospho-D-gluconate (R01737, EC 2.7.1.12). Catalysed by gluconokinase: DIP0254.
  O-Phospho-L-serine <=> L-Cysteine. O-Phospho-L-serine + Hydrogen sulfide <=> L-Cysteine + Orthophosphate (R07274, EC 2.5.1.47). Catalysed by cysteine synthase: DIP1890.
  dTTP <=> dTMP. dTTP + H2O <=> dTMP + Diphosphate (R11323, EC 3.6.1.-). Catalysed by nucleoside triphosphate pyrophosphatase: DIP0654.
  Thymidine <=> dTMP. dTMP + H2O <=> Thymidine + Orthophosphate (R01569, EC 3.1.3.5). Catalysed by 5'-nucleotidase: DIP1693.
  7,8-Diaminononanoate <=> 8-Amino-7-(carboxyamino)nonanoate. 7,8-Diaminononanoate + CO2 <=> 8-Amino-7-(carboxyamino)nonanoate (R12933, EC 6.3.3.3). Catalysed by dethiobiotin synthetase: bioD1, bioD2.
  Biotin <=> Biotinyl-5'-AMP. ATP + Biotin <=> Diphosphate + Biotinyl-5'-AMP (R01074, EC 6.3.4.15). Catalysed by BirA family transcriptional regulator, biotin operon repressor / biotin---[acetyl-CoA-carboxylase] ligase: DIP0661.
  Biotinyl-5'-AMP <=> Holo-[carboxylase]. Biotinyl-5'-AMP + Apo-[carboxylase] <=> AMP + Holo-[carboxylase] (R05145, EC 6.3.4.15). Catalysed by BirA family transcriptional regulator, biotin operon repressor / biotin---[acetyl-CoA-carboxylase] ligase: DIP0661.
  HCO3- <=> CO2. HCO3- + H+ <=> CO2 + H2O (R10092, EC 4.2.1.1). Catalysed by carbonic anhydrase: DIP1979.
  ADP-glucose <=> alpha-Maltose 1-phosphate. ADP-glucose + D-Glucose 1-phosphate <=> ADP + alpha-Maltose 1-phosphate (R11530, EC 2.4.1.342). Catalysed by alpha-maltose-1-phosphate synthase: DIP0991.
  alpha-Maltose 1-phosphate <=> Amylose. alpha-Maltose 1-phosphate + Amylose(n) <=> Orthophosphate + Amylose(n+2) (R09994, EC 2.4.99.16). Catalysed by starch synthase (maltosyl-transferring): DIP1066.
  Maltose <=> D-Glucose. Maltose + H2O <=> 2 D-Glucose (R00028, EC 3.2.1.20). Catalysed by alpha-glucosidase: DIP0532.
  Maltose <=> D-Glucose. Amylose + n D-Glucose <=> n Maltose (R05196, EC 2.4.1.25). Catalysed by 4-alpha-glucanotransferase: DIP1726.
  Tetrahydrobiopterin <=> 7,8-Dihydrobiopterin. Tetrahydrobiopterin + NADP+ <=> 7,8-Dihydrobiopterin + NADPH + H+ (R11765, EC 1.5.1.3). Catalysed by dihydrofolate reductase: DIP0824.
  Galactosylceramide <=> GM4. Galactosylceramide + N-Acetylneuraminate <=> GM4 + H2O (R04018, EC 3.2.1.18). Catalysed by sialidase-1: DIP0330, DIP0543.
  Reduced FMN <=> FMN. Reduced FMN + NADP+ <=> FMN + NADPH + H+ (R05706, EC 1.5.1.38). Catalysed by FMN reductase: DIP1437.
  Propanoate <=> Propanoyl phosphate. ATP + Propanoate <=> ADP + Propanoyl phosphate (R01353, EC 2.7.2.1). Catalysed by acetate kinase: ackA.
  D-Tagatose 6-phosphate <=> D-Tagatose 1,6-bisphosphate. D-Tagatose 6-phosphate + ATP <=> D-Tagatose 1,6-bisphosphate + ADP (R03236, EC 2.7.1.11). Catalysed by ATP-dependent phosphofructokinase / diphosphate-dependent phosphofructokinase: pfkA.
  myo-Inositol 4-phosphate <=> myo-Inositol. myo-Inositol 4-phosphate + H2O <=> myo-Inositol + Orthophosphate (R01186, EC 3.1.3.25). Catalysed by myo-inositol-1(or 4)-monophosphatase: DIP1403, impA.
  Glycerone <=> Glycerone phosphate. Phosphoenolpyruvate + Glycerone <=> Pyruvate + Glycerone phosphate (R01012, EC 2.7.1.121). Catalysed by phosphoenolpyruvate---glycerone phosphotransferase subunit DhaK: DIP2334; phosphoenolpyruvate---glycerone phosphotransferase subunit DhaL: DIP2335; phosphoenolpyruvate---glycerone phosphotransferase subunit DhaM: DIP2336.
  3,4-Dihydroxymandelaldehyde <=> 3,4-Dihydroxyphenylethyleneglycol. 3,4-Dihydroxyphenylethyleneglycol + NAD+ <=> 3,4-Dihydroxymandelaldehyde + NADH + H+ (R04880, EC 1.1.1.1). Catalysed by alcohol dehydrogenase, propanol-preferring: adhA.
  3'-Phosphoadenylyl sulfate <=> Adenylyl sulfate. 3'-Phosphoadenylyl sulfate + H2O <=> Adenylyl sulfate + Orthophosphate (R00508, EC 3.1.3.7). Catalysed by 3'(2'), 5'-bisphosphate nucleotidase: DIP0826; bifunctional oligoribonuclease and PAP phosphatase NrnA: DIP1475.
  UDP-L-arabinose <=> UDP-L-arabinofuranose (R09009, EC 5.4.99.9). Catalysed by UDP-galactopyranose mutase: glf.
  Raffinose <=> Melibiose. Raffinose + H2O <=> Melibiose + D-Fructose (R02410, EC 3.2.1.26). Catalysed by beta-fructofuranosidase: DIP0989.
  Stachyose <=> D-Gal alpha 1->6D-Gal alpha 1->6D-Glucose. Stachyose + H2O <=> D-Gal alpha 1->6D-Gal alpha 1->6D-Glucose + D-Fructose (R03635, EC 3.2.1.26). Catalysed by beta-fructofuranosidase: DIP0989.
  sn-Glycerol 3-phosphate <=> Glycerol. sn-Glycerol 3-phosphate + H2O <=> Glycerol + Orthophosphate (R00841, EC 3.1.3.21). Catalysed by glycerol-1-phosphatase: DIP1178.
  sn-Glycerol 3-phosphate <=> Glycerone phosphate. sn-Glycerol 3-phosphate + NAD+ <=> Glycerone phosphate + NADH + H+ (R00842, EC 1.1.1.94). Catalysed by glycerol-3-phosphate dehydrogenase (NAD(P)+): gpsA (DIP1130).
  sn-Glycerol 3-phosphate <=> Glycerone phosphate. sn-Glycerol 3-phosphate + NADP+ <=> Glycerone phosphate + NADPH + H+ (R00844, EC 1.1.1.94). Catalysed by glycerol-3-phosphate dehydrogenase (NAD(P)+): gpsA.
  sn-Glycerol 3-phosphate <=> Glycerol. ATP + Glycerol <=> ADP + sn-Glycerol 3-phosphate (R00847, EC 2.7.1.30). Catalysed by glycerol kinase: glpK (DIP2235).
  sn-Glycerol 3-phosphate <=> Glycerone phosphate. sn-Glycerol 3-phosphate + FAD <=> Glycerone phosphate + FADH2 (R00848, EC 1.1.5.3). Catalysed by glycerol-3-phosphate dehydrogenase: glpD (DIP2237).
  N-Acetyl-D-glucosamine 6-phosphate <=> D-Glucosamine 6-phosphate. N-Acetyl-D-glucosamine 6-phosphate + H2O <=> D-Glucosamine 6-phosphate + Acetate (R02059, EC 3.5.1.25). Catalysed by N-acetylglucosamine-6-phosphate deacetylase: DIP0520.
  N-Acetyl-D-glucosamine 6-phosphate <=> N-Acetyl-D-mannosamine 6-phosphate (R02087, EC 5.1.3.9). Catalysed by N-acylglucosamine-6-phosphate 2-epimerase: DIP0519.
  CDP-diacylglycerol <=> Phosphatidylglycerophosphate. CDP-diacylglycerol + sn-Glycerol 3-phosphate <=> CMP + Phosphatidylglycerophosphate (R01801, EC 2.7.8.5). Catalysed by CDP-diacylglycerol---glycerol-3-phosphate 3-phosphatidyltransferase: DIP1386, DIP1458.
  Cardiolipin <=> Phosphatidylglycerol. 2 Phosphatidylglycerol <=> Cardiolipin + Glycerol (R07390, EC 2.7.8.-). Catalysed by cardiolipin synthase A/B: DIP2048.
  D-Glucose 6-phosphate <=> D-Glucose. ATP + D-Glucose <=> ADP + D-Glucose 6-phosphate (R00299, EC 2.7.1.2). Catalysed by glucokinase: DIP0518, glk.
  D-Glucose 6-phosphate <=> D-Fructose 6-phosphate (R00771, EC 5.3.1.9). Catalysed by glucose-6-phosphate isomerase: pgi.
  D-Glucose 6-phosphate <=> 1D-myo-Inositol 3-phosphate (R07324, EC 5.5.1.4). Catalysed by myo-inositol-1-phosphate synthase: DIP0115.
  Cys-Gly <=> Glycine + L-Cysteine. Cys-Gly + H2O <=> L-Cysteine + Glycine (R00899, EC 3.4.11.1, 3.4.11.2). Catalysed by leucyl aminopeptidase: DIP1637; aminopeptidase N: DIP1798.
  R-S-Cysteinylglycine <=> S-Substituted L-cysteine. R-S-Cysteinylglycine + H2O <=> S-Substituted L-cysteine + Glycine (R04951, EC 3.4.11.1, 3.4.11.2). Catalysed by leucyl aminopeptidase: DIP1637; aminopeptidase N: DIP1798.
  Glutathione disulfide <=> Glutathione. Hydrogen peroxide + 2 Glutathione <=> Glutathione disulfide + 2 H2O (R00274, EC 1.11.1.9). Catalysed by glutathione peroxidase: DIP1925.
  L-Asparagine <=> L-Aspartate. L-Asparagine + H2O <=> L-Aspartate + Ammonia (R00485, EC 3.5.1.1). Catalysed by L-asparaginase: DIP1587.
  L-Asparagine <=> L-Aspartate. ATP + L-Aspartate + L-Glutamine + H2O <=> AMP + Diphosphate + L-Asparagine + L-Glutamate (R00578, EC 6.3.5.4). Catalysed by asparagine synthase (glutamine-hydrolysing): asnB (DIP1630).
  ITP <=> IMP. ITP + H2O <=> IMP + Diphosphate (R00720, EC 3.6.1.66). Catalysed by XTP/dITP diphosphohydrolase: DIP1850.
  ITP <=> IDP. ATP + IDP <=> ADP + ITP (R00722, EC 2.7.4.6). Catalysed by nucleoside-diphosphate kinase: ndk.
  Ethanol <=> Acetaldehyde. Ethanol + NAD+ <=> Acetaldehyde + NADH + H+ (R00754, EC 1.1.1.1). Catalysed by alcohol dehydrogenase, propanol-preferring: adhA.
  Dolichyl phosphate D-mannose <=> GDP-mannose + Dolichyl phosphate. GDP-mannose + Dolichyl phosphate <=> GDP + Dolichyl phosphate D-mannose (R01009, EC 2.4.1.83). Catalysed by dolichol-phosphate mannosyltransferase: ppm1 (DIP1226).
  D-Ribose <=> D-Ribose 5-phosphate. ATP + D-Ribose <=> ADP + D-Ribose 5-phosphate (R01051, EC 2.7.1.15). Catalysed by ribokinase: DIP0655.
  O-Acetyl-L-homoserine <=> L-Homocysteine. O-Acetyl-L-homoserine + Hydrogen sulfide <=> L-Homocysteine + Acetate (R01287, EC 2.5.1.49). Catalysed by O-acetylhomoserine (thiol)-lyase: DIP0630.
  Cob(I)alamin <=> Cobamide coenzyme. ATP + Cob(I)alamin <=> Triphosphate + Cobamide coenzyme (R01492, EC 2.5.1.17). Catalysed by cob(I)alamin adenosyltransferase: DIP1888; cob(I)alamin adenosyltransferase: DIP1489.
  Deoxycytidine <=> dCMP. dCMP + H2O <=> Deoxycytidine + Orthophosphate (R01664, EC 3.1.3.5). Catalysed by 5'-nucleotidase: DIP1693.
  (R)-S-Lactoylglutathione <=> (R)-Lactate. (R)-S-Lactoylglutathione + H2O <=> Glutathione + (R)-Lactate (R01736, EC 3.1.2.6). Catalysed by hydroxyacylglutathione hydrolase: DIP1361.
  O-Acetyl-L-homoserine <=> L-Homoserine. Acetyl-CoA + L-Homoserine <=> CoA + O-Acetyl-L-homoserine (R01776, EC 2.3.1.31). Catalysed by homoserine O-acetyltransferase/O-succinyltransferase: metX.
  O-Acetyl-L-homoserine <=> L-Homocysteine. O-Acetyl-L-homoserine + Thiosulfate + Thioredoxin + H+ <=> L-Homocysteine + Sulfite + Thioredoxin disulfide + Acetate (R02026). Catalysed by O-acetylhomoserine (thiol)-lyase: DIP0630.
  Nicotinamide-beta-riboside <=> Nicotinamide. Nicotinamide-beta-riboside + Orthophosphate <=> Nicotinamide + alpha-D-Ribose 1-phosphate (R02294, EC 2.4.2.1). Catalysed by purine-nucleoside phosphorylase: deoD.
  Nicotinamide-beta-riboside <=> Nicotinamide D-ribonucleotide. Nicotinamide D-ribonucleotide + H2O <=> Nicotinamide-beta-riboside + Orthophosphate (R02323, EC 3.1.3.5). Catalysed by 5'-nucleotidase: DIP1693.
  Nicotinamide D-ribonucleotide <=> NAD+. NAD+ + H2O <=> AMP + Nicotinamide D-ribonucleotide (R00103, EC 3.6.1.22). Catalysed by NAD+ diphosphatase: DIP0725.
  Nicotinamide D-ribonucleotide <=> NAD+. ATP + Nicotinamide D-ribonucleotide <=> Diphosphate + NAD+ (R00137, EC 2.7.7.18). Catalysed by nicotinate-nucleotide adenylyltransferase: DIP1775.
  Nicotinamide D-ribonucleotide <=> Nicotinate D-ribonucleotide. Nicotinamide D-ribonucleotide + H2O <=> Nicotinate D-ribonucleotide + Ammonia (R02322, EC 3.5.1.42). Catalysed by nicotinamide-nucleotide amidase: DIP1457.
  Deoxyuridine <=> dUMP. dUMP + H2O <=> Deoxyuridine + Orthophosphate (R02102, EC 3.1.3.5). Catalysed by 5'-nucleotidase: DIP1693.
  Deoxyuridine <=> Uracil. Deoxyuridine + Orthophosphate <=> Uracil + 2-Deoxy-D-ribose 1-phosphate (R02484, EC 2.4.2.1). Catalysed by purine-nucleoside phosphorylase: deoD.
  beta-D-Fructose 6-phosphate <=> alpha-D-Glucose 6-phosphate. alpha-D-Glucose 6-phosphate <=> beta-D-Fructose 6-phosphate (R02740, EC 5.3.1.9). Catalysed by glucose-6-phosphate isomerase: pgi.
  2-Deoxy-D-ribose 5-phosphate <=> D-Glyceraldehyde 3-phosphate. 2-Deoxy-D-ribose 5-phosphate <=> D-Glyceraldehyde 3-phosphate + Acetaldehyde (R01066, EC 4.1.2.4). Catalysed by deoxyribose-phosphate aldolase: deoC (DIP0273).
  2-Deoxy-D-ribose 5-phosphate <=> Deoxyribose. 2-Deoxy-D-ribose 5-phosphate + ADP <=> Deoxyribose + ATP (R02750, EC 2.7.1.15). Catalysed by ribokinase: DIP0655.
  UDP-N-acetylmuramoyl-L-alanine <=> UDP-N-acetylmuramoyl-L-alanyl-D-glutamate. ATP + UDP-N-acetylmuramoyl-L-alanine + D-Glutamate <=> ADP + Orthophosphate + UDP-N-acetylmuramoyl-L-alanyl-D-glutamate (R02783, EC 6.3.2.9). Catalysed by UDP-N-acetylmuramoylalanine--D-glutamate ligase: DIP1600.
  UDP-N-acetylmuramoyl-L-alanyl-gamma-D-glutamyl-L-lysine <=> UDPMurNAc(oyl-L-Ala-D-gamma-Glu-L-Lys-D-Ala-D-Ala). ATP + UDP-N-acetylmuramoyl-L-alanyl-gamma-D-glutamyl-L-lysine + D-Alanyl-D-alanine <=> ADP + Orthophosphate + UDPMurNAc(oyl-L-Ala-D-gamma-Glu-L-Lys-D-Ala-D-Ala) (R04573, EC 6.3.2.10). Catalysed by UDP-N-acetylmuramoyl-tripeptide--D-alanyl-D-alanine ligase: murF.
  UDPMurNAc(oyl-L-Ala-D-gamma-Glu-L-Lys-D-Ala-D-Ala) <=> MurAc(oyl-L-Ala-D-gamma-Glu-L-Lys-D-Ala-D-Ala)-diphospho-undecaprenol. UDPMurNAc(oyl-L-Ala-D-gamma-Glu-L-Lys-D-Ala-D-Ala) + di-trans,poly-cis-Undecaprenyl phosphate <=> UMP + MurAc(oyl-L-Ala-D-gamma-Glu-L-Lys-D-Ala-D-Ala)-diphospho-undecaprenol (R05629, EC 2.7.8.13). Catalysed by phospho-N-acetylmuramoyl-pentapeptide-transferase: mraY.
  MurAc(oyl-L-Ala-D-gamma-Glu-L-Lys-D-Ala-D-Ala)-diphospho-undecaprenol <=> Undecaprenyl-diphospho-N-acetylmuramoyl-(N-acetylglucosamine)-L-alanyl-gamma-D-glutamyl-L-lysyl-D-alanyl-D-alanine. MurAc(oyl-L-Ala-D-gamma-Glu-L-Lys-D-Ala-D-Ala)-diphospho-undecaprenol + UDP-N-acetyl-alpha-D-glucosamine <=> Undecaprenyl-diphospho-N-acetylmuramoyl-(N-acetylglucosamine)-L-alanyl-gamma-D-glutamyl-L-lysyl-D-alanyl-D-alanine + UDP (R05662, EC 2.4.1.227). Catalysed by UDP-N-acetylglucosamine--N-acetylmuramyl-(pentapeptide) pyrophosphoryl-undecaprenol N-acetylglucosamine transferase: murG.
  Undecaprenyl-diphospho-N-acetylmuramoyl-(N-acetylglucosamine)-L-alanyl-gamma-D-glutamyl-L-lysyl-D-alanyl-D-alanine <=> Undecaprenyl-diphospho-N-acetylmuramoyl-(N-acetylglucosamine)-L-alanyl-D-isoglutaminyl-L-lysyl-D-alanyl-D-alanine. ATP + Undecaprenyl-diphospho-N-acetylmuramoyl-(N-acetylglucosamine)-L-alanyl-gamma-D-glutamyl-L-lysyl-D-alanyl-D-alanine + Ammonia <=> ADP + Orthophosphate + Undecaprenyl-diphospho-N-acetylmuramoyl-(N-acetylglucosamine)-L-alanyl-D-isoglutaminyl-L-lysyl-D-alanyl-D-alanine (R05030, EC 6.3.5.13). Catalysed by lipid II isoglutaminyl synthase (glutamine-hydrolysing): DIP0262; lipid II isoglutaminyl synthase (glutamine-hydrolysing): DIP0263.
  XTP <=> Xanthosine 5'-phosphate. XTP + H2O <=> Xanthosine 5'-phosphate + Diphosphate (R02720, EC 3.6.1.66). Catalysed by XTP/dITP diphosphohydrolase: DIP1850.
  Pantetheine <=> Pantetheine 4'-phosphate. ATP + Pantetheine <=> ADP + Pantetheine 4'-phosphate (R02971, EC 2.7.1.33). Catalysed by type I pantothenate kinase: coaA.
  3-Mercaptolactate <=> Mercaptopyruvate. 3-Mercaptolactate + NAD+ <=> Mercaptopyruvate + NADH + H+ (R03104, EC 1.1.1.27). Catalysed by L-lactate dehydrogenase: DIP0427, ldh.
  UDP-N-acetylmuramoyl-L-alanine <=> UDP-N-acetylmuramate. ATP + UDP-N-acetylmuramate + L-Alanine <=> ADP + Orthophosphate + UDP-N-acetylmuramoyl-L-alanine (R03193, EC 6.3.2.8). Catalysed by UDP-N-acetylmuramate--alanine ligase: murC (DIP1597).
  Carbamate <=> Carbamoyl phosphate. ATP + Carbamate <=> ADP + Carbamoyl phosphate (R01395, EC 6.3.5.5). Catalysed by carbamoyl-phosphate synthase large subunit: carB; carbamoyl-phosphate synthase small subunit: carA.
  D-Allose 6-phosphate <=> D-Allulose 6-phosphate (R09030, EC 5.3.1.6). Catalysed by ribose 5-phosphate isomerase B: DIP1796.
  L-Selenocysteine <=> L-Alanine + Hydrogen selenide. L-Selenocysteine + Reduced acceptor <=> Hydrogen selenide + L-Alanine + Acceptor (R03599, EC 4.4.1.16). Catalysed by cysteine desulfurase / selenocysteine lyase: csd (DIP1292).
  Glutaminyl-tRNA <=> L-Glutamyl-tRNA(Gln). Glutaminyl-tRNA + L-Glutamate + Orthophosphate + ADP <=> L-Glutamyl-tRNA(Gln) + L-Glutamine + ATP + H2O (R03905, EC 6.3.5.7). Catalysed by aspartyl-tRNA(Asn)/glutamyl-tRNA(Gln) amidotransferase subunit A: gatA (DIP1080); aspartyl-tRNA(Asn)/glutamyl-tRNA(Gln) amidotransferase subunit B: gatB (DIP1089); aspartyl-tRNA(Asn)/glutamyl-tRNA(Gln) amidotransferase subunit C: gatC (DIP1079).
  GM3 <=> Lactosylceramide. Lactosylceramide + N-Acetylneuraminate <=> GM3 + H2O (R03491, EC 3.2.1.18). Catalysed by sialidase-1: DIP0330, DIP0543.
  L-Selenocystathionine <=> Selenohomocysteine. L-Selenocystathionine + H2O <=> Selenohomocysteine + Ammonia + Pyruvate (R04941, EC 4.4.1.13). Catalysed by cysteine-S-conjugate beta-lyase: aecD.
  Selenohomocysteine <=> L-Selenomethionine. Selenohomocysteine + 5-Methyltetrahydropteroyltri-L-glutamate <=> L-Selenomethionine + Tetrahydropteroyltri-L-glutamate (R09365, EC 2.1.1.13). Catalysed by 5-methyltetrahydrofolate--homocysteine methyltransferase: metH.
  L-Selenomethionine <=> Selenomethionyl-tRNA(Met). ATP + L-Selenomethionine + tRNA(Met) <=> AMP + Diphosphate + Selenomethionyl-tRNA(Met) (R04773, EC 6.1.1.10). Catalysed by methionyl-tRNA synthetase: metG (DIP0872).
  trans-3-Chloroallyl aldehyde <=> trans-3-Chloro-2-propene-1-ol. trans-3-Chloro-2-propene-1-ol + NAD+ <=> trans-3-Chloroallyl aldehyde + NADH + H+ (R05233, EC 1.1.1.1). Catalysed by alcohol dehydrogenase, propanol-preferring: adhA.
  cis-3-Chloroallyl aldehyde <=> cis-3-Chloro-2-propene-1-ol. cis-3-Chloro-2-propene-1-ol + NAD+ <=> cis-3-Chloroallyl aldehyde + NADH + H+ (R05234, EC 1.1.1.1). Catalysed by alcohol dehydrogenase, propanol-preferring: adhA.
  Cobalt-precorrin 3 <=> Cobalt-precorrin 4. Cobalt-precorrin 3 + S-Adenosyl-L-methionine <=> Cobalt-precorrin 4 + S-Adenosyl-L-homocysteine (R05809, EC 2.1.1.131). Catalysed by precorrin-2 C20-methyltransferase / precorrin-3B C17-methyltransferase: cobIJ.
  (S)-2-Aminobutanoate <=> 2-Oxobutanoate. (S)-2-Aminobutanoate + 2-Oxoglutarate <=> 2-Oxobutanoate + L-Glutamate (R10991, EC 2.6.1.42). Catalysed by branched-chain amino acid aminotransferase: ilvE.

Other genes on the map:
  atpB (DIP1046): ATP synthase A chain [K02108]
  atpF (DIP1048): ATP synthase B chain [K02109]
  atpE (DIP1047): ATP synthase C chain [K02110]
  atpA (DIP1050): ATP synthase alpha chain [K02111; EC 7.1.2.2, 7.2.2.1]
  atpD (DIP1052): ATP synthase beta chain [K02112; EC 7.1.2.2, 7.2.2.1]
  atpH (DIP1049): ATP synthase delta chain [K02113]
  atpC (DIP1053): ATP synthase epsilon chain [K02114]
  atpG (DIP1051): ATP synthase gamma chain [K02115]
  ctaD (DIP1864): cytochrome C oxidase polypeptide I [K02274; EC 7.1.1.9]
  DIP1629: Putative cytochrome C oxidase precursor [K02275; EC 7.1.1.9]
  ctaE (DIP1627): Cytochrome C oxidase subunit III [K02276; EC 7.1.1.9]
  DIP0521: Putative isomerase [K02564; EC 3.5.99.6]
  ftsI (DIP1604): Putative penicillin-binding (cell division related) protein [K03587; EC 3.4.16.4]
  ndh (DIP1217): NADH dehydrogenase [K03885; EC 1.6.5.9]
  qcrC (DIP1626): ubiquinol-cytochrome C reductase cytochrome C subunit [K03889; EC 7.1.1.8]
  qcrA (DIP1625): ubiquinol-cytochrome C reductase iron-sulfur protein [K03890; EC 7.1.1.8]
  qcrB (DIP1624): ubiquinol-cytochrome C reductase cytochrome B subunit [K03891; EC 7.1.1.8]
  pbpA (DIP0055): Putative secreted penicillin-binding protein [K05364]
  DIP0637: Putative peptidoglycan synthesis related protein [K07258; EC 3.4.16.4]
  DIP2005: Putative D-Ala D-Ala carboxypeptidase [K07259; EC 3.4.16.4, 3.4.21.-]
  DIP0160: Putative membrane protein [K13686; EC 2.4.2.46]
  DIP2195: Conserved putative integral membrane protein [K13687; EC 2.4.2.-]
  DIP0704: Conserved hypothetical protein [K22769; EC 1.14.19.-]
  DIP0703: Putative oxidoreductase [K22770]
  DIP1628: Putative membrane protein [K27109; EC 7.1.1.9]
  DIP0680: cell wall biosynthesis protein [K27775]

Modules complete in this genome:
  Valine/isoleucine biosynthesis, pyruvate => valine / 2-oxobutanoate => isoleucine (M00019)
  Serine biosynthesis, glycerate-3P => serine (M00020)
  Cysteine biosynthesis, serine => cysteine (M00021)
  Shikimate pathway, phosphoenolpyruvate + erythrose-4P => chorismate (M00022)
  Tryptophan biosynthesis, chorismate => tryptophan (M00023)
  C10-C20 isoprenoid biosynthesis, bacteria (M00364)
  C10-C20 isoprenoid biosynthesis, archaea (M00365)
  Histidine biosynthesis, PRPP => histidine (M00026)
  Ornithine biosynthesis, glutamate => ornithine (M00028)
  De novo purine biosynthesis, PRPP + glutamine => IMP (M00048)
  Adenine ribonucleotide biosynthesis, IMP => ADP,ATP (M00049)
  Guanine ribonucleotide biosynthesis, IMP => GDP,GTP (M00050)
  Deoxyribonucleotide biosynthesis, ADP/GDP/CDP/UDP => dATP/dGTP/dCTP/dUTP (M00053)
  beta-Oxidation, acyl-CoA synthesis (M00086)
  C1-unit interconversion, prokaryotes (M00140)
  Citrate cycle, first carbon oxidation, oxaloacetate => 2-oxoglutarate (M00010)
  Citrate cycle, second carbon oxidation, 2-oxoglutarate => oxaloacetate (M00011)
  Glycolysis, core module involving three-carbon compounds (M00002)
  Gluconeogenesis, oxaloacetate => fructose-6P (M00003)
  Pentose phosphate pathway (Pentose phosphate cycle) (M00004)
  PRPP biosynthesis, ribose-5P => PRPP (M00005)
  Pentose phosphate pathway, oxidative phase, glucose-6P => ribulose-5P (M00006)
  Glycolysis (Embden-Meyerhof pathway), glucose => pyruvate (M00001)
  NAD biosynthesis, aspartate => quinolinate => NAD (M00115)
  Pentose phosphate pathway, non-oxidative phase, fructose-6P => ribose-5P (M00007)
  Citrate cycle (TCA cycle, Krebs cycle) (M00009)
  Proline biosynthesis, glutamate => proline (M00015)
  Lysine biosynthesis, succinyl-DAP pathway, aspartate => lysine (M00016)
  Threonine biosynthesis, aspartate => homoserine => threonine (M00018)
  Coenzyme A biosynthesis, pantothenate => CoA (M00120)
  Cobalamin biosynthesis, cobyrinate a,c-diamide => cobalamin (M00122)
  Biotin biosynthesis, pimeloyl-ACP/CoA => biotin (M00123)
  C5 isoprenoid biosynthesis, non-mevalonate pathway (M00096)
  Propanoyl-CoA metabolism, propanoyl-CoA => succinyl-CoA (M00741)
  Cytochrome bc1 complex respiratory unit (M00151)
  Cytochrome c oxidase, prokaryotes (M00155)
  UDP-Glc biosynthesis, Glc => UDP-Glc (M00549)
  Betaine biosynthesis, choline => betaine (M00555)
  Galactose degradation, Leloir pathway, galactose => alpha-D-glucose-1P (M00632)
  UDP-Gal biosynthesis, Gal => UDP-Gal (M00554)
  Isoleucine biosynthesis, threonine => 2-oxobutanoate => isoleucine (M00570)
  F-type ATPase, prokaryotes and chloroplasts (M00157)
  Biotin biosynthesis, BioW pathway, pimelate => pimeloyl-CoA => biotin (M00577)
  Phosphate acetyltransferase-acetate kinase pathway, acetyl-CoA => acetate (M00579)
  Leucine biosynthesis, 2-oxoisovalerate => 2-oxoisocaproate (M00432)
  Fatty acid biosynthesis, elongation (M00083)
  CAM (Crassulacean acid metabolism), dark (M00168)
  Pyruvate oxidation, pyruvate => acetyl-CoA (M00307)
  Arginine biosynthesis, ornithine => arginine (M00844)
  Glycogen degradation, glycogen => glucose-6P (M00855)
  dTDP-L-Rha biosynthesis, Glc-1P => dTDP-L-Rha (M00793)
  Lipoic acid biosynthesis, plants and bacteria, octanoyl-ACP => dihydrolipoyl-E2/H (M00881)
  Pyrimidine deoxyribonucleotide biosynthesis, UDP => dTTP (M00938)
  Heme biosynthesis, bacteria, glutamyl-tRNA => coproporphyrin III => heme (M00926)
  UDP-GlcNAc biosynthesis, prokaryotes, Fru-6P => UDP-GlcNAc (M00909)
  Pyridoxal phosphate biosynthesis, R5P + glyceraldehyde-3P + glutamine => pyridoxal-P (M00916)
  UDP-MurNAc biosynthesis, Fru-6P => UDP-MurNAc (M00995)
  Galactofuranan biosynthesis, decaprenyl phosphate + UDP-GlcNAc (+ dTDP-Rha/UDP-Galf) => GL-5 (M00888)
  Mycolic acid biosynthesis, meromycolic acid + alpha-carboxyacyl-CoA + trehalose => TMM => TDM/mAGP/GMM (M00887)
  UDP-Galf biosynthesis, UDP-Glc => UDP-Galf (M01004)
  GDP-Man biosynthesis, Fru-6P => GDP-Man (M01000)

Related pathways:
  Glycolysis / Gluconeogenesis; Citrate cycle (TCA cycle); Pentose phosphate pathway; Pentose and glucuronate interconversions; Fructose and mannose metabolism; Galactose metabolism; Ascorbate and aldarate metabolism; Fatty acid biosynthesis; Fatty acid degradation; Mycolic acid biosynthesis; Ubiquinone and other terpenoid-quinone biosynthesis; Oxidative phosphorylation; Arginine biosynthesis; Purine metabolism; Pyrimidine metabolism; Alanine, aspartate and glutamate metabolism; Glycine, serine and threonine metabolism; Monobactam biosynthesis; Cysteine and methionine metabolism; Valine, leucine and isoleucine degradation; Valine, leucine and isoleucine biosynthesis; Lysine biosynthesis; Lysine degradation; Arginine and proline metabolism; Carbapenem biosynthesis; Histidine metabolism; Tyrosine metabolism; Tryptophan metabolism; Phenylalanine, tyrosine and tryptophan biosynthesis; Novobiocin biosynthesis; Taurine and hypotaurine metabolism; Selenocompound metabolism; Cyanoamino acid metabolism; D-Amino acid metabolism; Glutathione metabolism; Starch and sucrose metabolism; Other glycan degradation; Other types of O-glycan biosynthesis; Mannose type O-glycan biosynthesis; Amino sugar and nucleotide sugar metabolism; Streptomycin biosynthesis; Polyketide sugar unit biosynthesis; Acarbose and validamycin biosynthesis; O-Antigen nucleotide sugar biosynthesis; O-Antigen repeat unit biosynthesis; Exopolysaccharide biosynthesis; Peptidoglycan biosynthesis; Teichoic acid biosynthesis; Glycerolipid metabolism; Inositol phosphate metabolism; Glycerophospholipid metabolism; Arabinogalactan biosynthesis - Mycobacterium; Sphingolipid metabolism; Pyruvate metabolism; Chloroalkane and chloroalkene degradation; Naphthalene degradation; Glyoxylate and dicarboxylate metabolism; Nitrotoluene degradation; Propanoate metabolism; Butanoate metabolism; C5-Branched dibasic acid metabolism; One carbon pool by folate; Methane metabolism; Carbon fixation by Calvin cycle; Other carbon fixation pathways; Thiamine metabolism; Riboflavin metabolism; Vitamin B6 metabolism; Nicotinate and nicotinamide metabolism; Pantothenate and CoA biosynthesis; Biotin metabolism; Lipoic acid metabolism; Folate biosynthesis; Porphyrin metabolism; Terpenoid backbone biosynthesis; Nitrogen metabolism; Sulfur metabolism; Biosynthesis of unsaturated fatty acids; Biosynthesis of siderophore group nonribosomal peptides
